iCN718 strain model 470.1311: Arginine and proline metabolism
Organism: Acinetobacter baumannii strain 470.1311
18 reactions and 13 genes.

1. Arginine succinyltransferase (AST), EC 2.3.1.109
   L-Arginine + Succinyl-CoA => CoA + H+ + N2-Succinyl-L-arginine  (cytosol)
   Genes: ABAYE0353

2. Succinylarginine dihydrolase (SADH), EC 3.5.3.23
   2 H2O + 2 H+ + N2-Succinyl-L-arginine => CO2 + 2 Ammonium + N2-Succinyl-L-ornithine  (cytosol)
   Genes: ABAYE0355

3. Succinylornithine transaminase (SOTA), EC 2.6.1.81
   2-Oxoglutarate + N2-Succinyl-L-ornithine => L-Glutamate + N2-Succinyl-L-glutamate 5-semialdehyde  (cytosol)
   Genes: ABAYE0352

4. P5CCD
   L-Glutamate + H+ + NADH => L-Glutamate 5-semialdehyde + NAD+ + Phosphate  (cytosol)
   Genes: putA

5. Succinylglutamic semialdehyde dehydrogenase (SGSAD), EC 1.2.1.71
   H2O + NAD+ + N2-Succinyl-L-glutamate 5-semialdehyde => 2 H+ + NADH + N2-Succinyl-L-glutamate  (cytosol)
   Genes: ABAYE0354

6. Succinylglutamate desuccinylase (SGDS), EC 3.5.1.96
   H2O + N2-Succinyl-L-glutamate => L-Glutamate + Succinate  (cytosol)
   Genes: ABAYE0356

7. Arginyl-tRNA synthetase (ARGTRS), EC 6.1.1.19
   L-Arginine + ATP C10H12N5O13P3 + TRNA(Arg) <=> AMP C10H12N5O7P + L-Arginyl-tRNA(Arg) + Diphosphate  (cytosol)
   Genes: ABAYE3732

8. Proline dehydrogenase (PROD2), EC 1.5.-.-, 1.5.99.8
   FAD + L-Proline => 1-Pyrroline-5-carboxylate + FADH2 + H+  (cytosol)
   Genes: putA

9. 1-pyrroline-5-carboxylate dehydrogenase (P5CD), EC 1.2.1.88, 1.5.1.12
   1-Pyrroline-5-carboxylate + 2 H2O + NAD+ => L-Glutamate + H+ + NADH  (cytosol)
   Genes: putA

10. Prolyl-tRNA synthetase (PROTRS), EC 6.1.1.15
   ATP C10H12N5O13P3 + L-Proline + TRNA(Pro) => AMP C10H12N5O7P + Diphosphate + L-Prolyl-tRNA(Pro)  (cytosol)
   Genes: ABAYE0663

11. L-1-pyrroline-3-hydroxy-5-carboxylate dehydrogenase (PHCD), EC 1.2.1.88, 1.5.1, 1.5.1.12
   L 1 Pyrroline 3 hydroxy 5 carboxylate C5H6NO3 + 2 H2O + NAD+ => L erythro 4 Hydroxyglutamate C5H8NO5 + H+ + NADH  (cytosol)
   Genes: putA

12. L erythro 4 Hydroxyglutamate2 oxoglutarate aminotransferase (EHGLAT), EC 2.6.1.23
   2-Oxoglutarate + L erythro 4 Hydroxyglutamate C5H8NO5 => 4 Hydroxy 2 oxoglutarate C5H4O6 + L-Glutamate  (cytosol)
   Genes: ABAYE0951

13. P5CDEG
   L erythro 4 Hydroxyglutamate C5H8NO5 + NAD+ <=> L 4 Hydroxyglutamate semialdehyde + NADH  (cytosol)
   Genes: putA

14. PY5CCR
   L 1 Pyrroline 3 hydroxy 5 carboxylate C5H6NO3 + NADH => Trans 4 Hydroxy L proline + NAD+  (cytosol)
   Genes: ABAYE2533 or ABAYE3151

15. PY5CCR2
   L 1 Pyrroline 3 hydroxy 5 carboxylate C5H6NO3 + NADPH => Trans 4 Hydroxy L proline + NADP+  (cytosol)
   Genes: ABAYE2533 or ABAYE3151

16. PY5CDHE
   L 1 Pyrroline 3 hydroxy 5 carboxylate C5H6NO3 + 2 H2O + NADP+ => L erythro 4 Hydroxyglutamate C5H8NO5 + H+ + NADPH  (cytosol)
   Genes: putA

17. CADH
   Creatinine + H2O <=> Sarcosine + Urea CH4N2O  (cytosol)
   Genes: p3ABAYE0029

18. PROR
   L-Proline <=> D-Proline  (cytosol)
   Genes: ABAYE2385